One subsystem of Path2Models BMID000000140965, a genome-scale metabolic model of Verrucosispora maris (strain AB-18-032): 24 reactions and 28 genes.
The model assigns no subsystems; reactions are grouped by the KEGG pathway of their KEGG reaction, so a group may be only a fragment of its pathway. Arrows are two-way because the pipeline did not curate directions.

reaction | equation | compartment | EC | gene rule | PMID
Succinate-semialdehyde:NADP+ oxidoreductase | 2 H(+) + succinate(2-) + NADPH ⇌ 4-oxobutanoate + H2O + NADP(+) | intracellular | 1.2.1.16, 1.2.1.79 | VAB18032_14135 or VAB18032_17425 or MetaCyc_GI1P_1940_MONOMER or MetaCyc_GI1P_2592_MONOMER | -
Succinate-semialdehyde:NAD+ oxidoreductase | 2 H(+) + NADH(2-) + succinate(2-) ⇌ 4-oxobutanoate + H2O + NAD(+) | intracellular | 1.2.1.16, 1.2.1.24 | VAB18032_14135 or VAB18032_17425 or MetaCyc_GI1P_1028_MONOMER | -
3,4-dihydroxyphenylethyleneglycol:NAD+ oxidoreductase | 3,4-dihydroxyphenylethyleneglycol + NAD(+) ⇌ H(+) + NADH(2-) + 3,4-dihydroxymandelaldehyde | intracellular | 1.1.1.1 | VAB18032_13675 or MetaCyc_GI1P_1788_MONOMER or MetaCyc_GI1P_2591_MONOMER or MetaCyc_GI1P_2961_MONOMER or MetaCyc_GI1P_3424_MONOMER or MetaCyc_GI1P_5088_MONOMER | -
4-[(1R)-2-Amino-1-hydroxyethyl]-1,2-benzenediol:oxygen oxidoreductase(deaminating)(flavin-containing) | H(+) + H2O + dioxygen + noradrenaline ⇌ H(+) + NH4(+) + 3,4-dihydroxymandelaldehyde + hydrogen peroxide | intracellular | 1.4.3.4 | VAB18032_21410 | -
4-[(1R)-1-Hydroxy-2-(methylamino)ethyl]-1,2-benzenediol:oxygen oxidoreductase(deaminating)(flavin-containing) | H2O + R-adrenaline + dioxygen ⇌ 3,4-dihydroxymandelaldehyde + hydrogen peroxide + methylammonium | intracellular | 1.4.3.4 | VAB18032_21410 | -
3,4-Dihydroxymandelaldehyde:NAD+ oxidoreductase | H(+) + H(+) + NADH(2-) + 3,4-dihydroxymandelate ⇌ 3,4-dihydroxymandelaldehyde + H2O + NAD(+) | intracellular | 1.2.1.3, 1.2.1.5 | MetaCyc_GI1P_525_MONOMER | -
4-Hydroxyphenylethanol:NAD+ oxidoreductase | H(+) + NADH(2-) + (4-hydroxyphenyl)acetaldehyde ⇌ 2-(4-hydroxyphenyl)ethanol + NAD(+) | intracellular | 1.1.1.1, 1.1.1.90 | MetaCyc_GI1P_1788_MONOMER or MetaCyc_GI1P_2591_MONOMER or MetaCyc_GI1P_2961_MONOMER or MetaCyc_GI1P_3424_MONOMER or MetaCyc_GI1P_5088_MONOMER | -
3-Methoxy-4-hydroxyphenylglycolaldehyde:NAD+ oxidoreductase | 2 H(+) + NADH(2-) + vanillylmandelate ⇌ 3-methoxy-4-hydroxyphenylglycolaldehyde + H2O + NAD(+) | intracellular | 1.2.1.3, 1.2.1.5 | MetaCyc_GI1P_525_MONOMER | -
L-Normetanephrine:oxygen oxidoreductase (deaminating) (copper-containing) | H2O + dioxygen + L-Normetanephrine ⇌ NH4(+) + 3-methoxy-4-hydroxyphenylglycolaldehyde + hydrogen peroxide | intracellular | 1.4.3.4 | VAB18032_21410 | -
L-Metanephrine:oxygen oxidoreductase (deaminating) (flavin-containing) | H(+) + H2O + dioxygen + Metanephrine ⇌ H(+) + 3-methoxy-4-hydroxyphenylglycolaldehyde + hydrogen peroxide + methylammonium | intracellular | 1.4.3.4 | VAB18032_21410 | -
4-(2-Aminoethyl)-1,2-benzenediol:oxygen oxidoreductase(deaminating)(flavin-containing) | H2O + dopamine + dioxygen ⇌ 3,4-dihydroxyphenylacetaldehyde + NH4(+) + hydrogen peroxide | intracellular | 1.4.3.21, 1.4.3.4, 1.4.3.6, 1.4.9.2 | VAB18032_21410 | -
3,4-Dihydroxyphenylacetaldehyde:NAD+ oxidoreductase | 2 H(+) + NADH(2-) + (3,4-dihydroxyphenyl)acetate ⇌ 3,4-dihydroxyphenylacetaldehyde + H2O + NAD(+) | intracellular | 1.2.1.29, 1.2.1.3, 1.2.1.5 | MetaCyc_GI1P_525_MONOMER | -
3-Methoxytyramine:oxygen oxidoreductase (deaminating) (copper-containing) | H2O + 3-methoxytyramine + dioxygen ⇌ NH4(+) + hydrogen peroxide + (4-hydroxy-3-methoxyphenyl)acetaldehyde | intracellular | 1.4.3.4 | VAB18032_21410 | -
Tyramine:oxygen oxidoreductase(deaminating)(flavin-containing) | H2O + dioxygen + tyramine ⇌ NH4(+) + hydrogen peroxide + (4-hydroxyphenyl)acetaldehyde | intracellular | 1.4.3.21, 1.4.3.22, 1.4.3.4, 1.4.3.6, 1.4.9.2 | VAB18032_21410 | -
L-Tyrosine:oxygen oxidoreductase (deaminating) | H(+) + H2O + dioxygen + L-tyrosine zwitterion ⇌ H(+) + NH4(+) + 3-(4-hydroxyphenyl)pyruvate + hydrogen peroxide | intracellular | 1.4.3.2 | VAB18032_02565 or VAB18032_26711 or VAB18032_28861 | -
4-Hydroxyphenylpyruvate:oxygen oxidoreductase (hydroxylating,decarboxylating) | CO(2) + homogentisate ⇌ 3-(4-hydroxyphenyl)pyruvate + dioxygen | intracellular | 1.13.11.27 | VAB18032_02550 or MetaCyc_GI1P_3552_MONOMER or MetaCyc_GI1P_5619_MONOMER | -
L-tyrosine:2-oxoglutarate aminotransferase | 2-oxoglutarate + L-tyrosine zwitterion ⇌ 3-(4-hydroxyphenyl)pyruvate + L-glutamate | intracellular | 2.6.1.1, 2.6.1.5, 2.6.1.57, 2.6.1.9 | VAB18032_02565 or VAB18032_26711 or VAB18032_28861 | -
L-tyrosine:pyruvate aminotransferase | pyruvate + L-tyrosine zwitterion ⇌ 3-(4-hydroxyphenyl)pyruvate + L-alanine zwitterion | intracellular | 2.6.1.58 | VAB18032_02565 or VAB18032_26711 or VAB18032_28861 | -
Homogentisate:oxygen 1,2-oxidoreductase (decyclizing) | H(+) + 4-maleylacetoacetate ⇌ homogentisate + dioxygen | intracellular | 1.13.11.5 | VAB18032_02590 or MetaCyc_GI1P_5627_MONOMER | -
3,4-Dihydroxy-L-phenylalanine carboxy-lyase | H(+) + L-dopa zwitterion ⇌ CO(2) + dopamine | intracellular | 4.1.1.25, 4.1.1.28 | VAB18032_26310 | -
L-tyrosine carboxy-lyase (tyramine-forming) | H(+) + L-tyrosine zwitterion ⇌ CO(2) + tyramine | intracellular | 4.1.1.25, 4.1.1.28 | VAB18032_26310 | -
3-Maleylpyruvate cis-trans-isomerase | 3-maleylpyruvate ⇌ 3-fumarylpyruvate | intracellular | 5.2.1.2, 5.2.1.4 | VAB18032_26105 or MetaCyc_GI1P_4326_MONOMER | -
R03943 | H(+) + S-adenosyl-L-homocysteine + Hordenine ⇌ S-adenosyl-L-methionine + N-methyltyraminium | intracellular | 2.1.1.- | VAB18032_12635 or VAB18032_25515 | -
4-fumarylacetoacetate fumarylhydrolase | H2O + 4-fumarylacetoacetate(2-) ⇌ H(+) + acetoacetate + fumarate(2-) | intracellular | 3.7.1.2 | VAB18032_02580 or MetaCyc_GI1P_5625_MONOMER | -

Subsystem: Tyrosine metabolism